A KEGG organism pathway
Organism: Corvus cornix (hooded crow) (Eukaryotes > Animals > Birds > Passeriformes) (part 9 of 13)
The steps and any description are KEGG's general ones. This genome's genes are matched to them by orthology.

Further reactions:
L-Lysine + Biotin <=> Biocytin. Biocytin + H2O <=> Biotin + L-Lysine (R01077, EC 3.5.1.12). Catalysed by biotinidase: BTD (104689076).
D-Proline <=> 1-Pyrroline-2-carboxylate. D-Proline + Oxygen <=> 1-Pyrroline-2-carboxylate + Hydrogen peroxide (R02894, EC 1.4.3.3). Catalysed by D-amino-acid oxidase: DAO.
Cadaverine <=> 5-Aminopentanal. Cadaverine + H2O + Oxygen <=> 5-Aminopentanal + Ammonia + Hydrogen peroxide (R06740, EC 1.4.3.21). Catalysed by primary-amine oxidase: 104697770, 120409621, 120411302.
(S)-2,3,4,5-Tetrahydropyridine-2-carboxylate <=> L-Pipecolate. L-Pipecolate + Oxygen <=> (S)-2,3,4,5-Tetrahydropyridine-2-carboxylate + Hydrogen peroxide (R02204, EC 1.5.3.7). Catalysed by sarcosine oxidase / L-pipecolate oxidase: PIPOX.
L-Serine <=> D-Serine (R00589, EC 5.1.1.18). Catalysed by serine racemase: SRR (104691063).
D-Serine <=> Pyruvate. D-Serine <=> Pyruvate + Ammonia (R00221, EC 4.3.1.18). Catalysed by D-serine ammonia-lyase: 120409651.
L-Serine <=> Dehydroalanine. L-Serine <=> Dehydroalanine + H2O (R00590, EC 4.3.1.17). Catalysed by L-serine/L-threonine ammonia-lyase: SDSL.
L-Serine <=> L-Cysteine. L-Serine + Hydrogen sulfide <=> L-Cysteine + H2O (R00891, EC 4.2.1.22). Catalysed by cystathionine beta-synthase: 104686257, 104686258.
L-Serine <=> 5,10-Methylenetetrahydromethanopterin. L-Serine + 5,6,7,8-Tetrahydromethanopterin <=> 5,10-Methylenetetrahydromethanopterin + Glycine + H2O (R09099, EC 2.1.2.1). Catalysed by glycine hydroxymethyltransferase: SHMT1.
Chitin <=> N-Acetyl-D-glucosamine. Chitin + H2O <=> N-Acetyl-D-glucosamine + Chitin (R01206, EC 3.2.1.14). Catalysed by chitinase: 104692367, 104692523.
Chitin <=> Chitobiose. Chitin + H2O <=> Chitobiose + Chitin (R02334, EC 3.2.1.14). Catalysed by chitinase: 104692367, 104692523.
Chitobiose <=> N-Acetyl-D-glucosamine. Chitobiose + H2O <=> 2 N-Acetyl-D-glucosamine (R00022, EC 3.2.1.52). Catalysed by hexosaminidase: HEXB, HEXA.
Uroporphyrinogen I <=> Coproporphyrinogen I. Uroporphyrinogen I <=> Coproporphyrinogen I + 4 CO2 (R04972, EC 4.1.1.37). Catalysed by uroporphyrinogen decarboxylase: UROD.
Heme <=> Biliverdin. Heme + 3 [Reduced NADPH---hemoprotein reductase] + 3 Oxygen <=> Biliverdin + CO + Fe2+ + 3 [Oxidized NADPH---hemoprotein reductase] + 3 H2O (R00311, EC 1.14.14.18). Catalysed by heme oxygenase 1: HMOX1 (104696269); heme oxygenase 2: HMOX2 (104684958).
Heme <=> Cytochrome c. Cytochrome c <=> Apocytochrome c + Heme (R02480, EC 4.4.1.17). Catalysed by cytochrome c heme-lyase: HCCS (104695360).
Heme <=> Heme O. Heme + H2O + trans,trans-Farnesyl diphosphate <=> Heme O + Diphosphate (R07411, EC 2.5.1.141). Catalysed by heme o synthase: COX10 (104695659).
Heme O <=> Heme A. Heme O + H2O + 2 Acceptor <=> Heme A + 2 Reduced acceptor (R07412, EC 1.17.99.9). Catalysed by heme a synthase: COX15 (104695971).
L-Proline <=> Hydroxyproline. L-Proline + 2-Oxoglutarate + Oxygen <=> Hydroxyproline + Succinate + CO2 (R01252, EC 1.14.11.2). Catalysed by prolyl 4-hydroxylase: P4HA1 (104695051), P4HA2 (104697984), P4HA3 (104698140).
Hydroxyproline <=> L-1-Pyrroline-3-hydroxy-5-carboxylate. Hydroxyproline + NAD+ <=> L-1-Pyrroline-3-hydroxy-5-carboxylate + NADH + H+ (R03291, EC 1.5.1.2). Catalysed by pyrroline-5-carboxylate reductase: PYCR3, PYCR1.
Hydroxyproline <=> L-1-Pyrroline-3-hydroxy-5-carboxylate. Hydroxyproline + NADP+ <=> L-1-Pyrroline-3-hydroxy-5-carboxylate + NADPH + H+ (R03293, EC 1.5.1.2). Catalysed by pyrroline-5-carboxylate reductase: PYCR3, PYCR1.
alpha-D-Ribose 1-phosphate <=> D-Ribose 5-phosphate (R01057, EC 5.4.2.2, 5.4.2.7). Catalysed by phosphoglucomutase: PGM1; phosphoglucomutase / phosphopentomutase: PGM2.
UMP <=> UTP. UTP + H2O <=> UMP + Diphosphate (R00662, EC 3.6.1.9, 3.6.1.-). Catalysed by ectonucleotide pyrophosphatase/phosphodiesterase family member 1/3: 104690600, 104690606; putative bifunctional nucleoside triphosphate pyrophosphatase / methyltransferase: ASMTL.
UMP <=> Uridine. UMP + H2O <=> Uridine + Orthophosphate (R00963, EC 3.1.3.5). Catalysed by 5'-nucleotidase: NT5DC4, NT5M, NT5C1B, 104688024, NT5C, NT5C2; 5'-nucleotidase: NT5E.
UMP <=> Uridine. UTP + Uridine <=> UDP + UMP (R00967). Catalysed by uridine kinase: 104684513, UCKL1, UCK1, UCK2.
UMP <=> Uridine. GTP + Uridine <=> GDP + UMP (R00968, EC 2.7.1.48). Catalysed by uridine kinase: 104684513, UCKL1, UCK1, UCK2.
UMP <=> Uridine. ITP + Uridine <=> IDP + UMP (R00970). Catalysed by uridine kinase: 104684513, UCKL1, UCK1, UCK2.
UMP <=> Uridine. dGTP + Uridine <=> dGDP + UMP (R01880). Catalysed by uridine kinase: 104684513, UCKL1, UCK1, UCK2.
UMP <=> Uridine. dTTP + Uridine <=> dTDP + UMP (R02097). Catalysed by uridine kinase: 104684513, UCKL1, UCK1, UCK2.
UMP <=> Uridine. dCTP + Uridine <=> dCDP + UMP (R02327). Catalysed by uridine kinase: 104684513, UCKL1, UCK1, UCK2.
UMP <=> Uridine. dUTP + Uridine <=> dUDP + UMP (R02332). Catalysed by uridine kinase: 104684513, UCKL1, UCK1, UCK2.
Riboflavin <=> FMN. FMN + H2O <=> Riboflavin + Orthophosphate (R00548, EC 3.1.3.2). Catalysed by low molecular weight phosphotyrosine protein phosphatase: ACP1; lysosomal acid phosphatase: ACP2 (104697936).
FAD <=> FMN. FAD + H2O <=> AMP + FMN (R00160, EC 3.6.1.9). Catalysed by ectonucleotide pyrophosphatase/phosphodiesterase family member 1/3: 104690600, 104690606.
Thiamin diphosphate <=> Thiamin monophosphate. Thiamin diphosphate + H2O <=> Thiamin monophosphate + Orthophosphate (R00615, EC 3.6.1.15). Catalysed by nucleoside-triphosphatase: NTPCR.
Thiamin diphosphate <=> Thiamin triphosphate. Thiamin diphosphate + ADP <=> Thiamin triphosphate + AMP (R11319, EC 2.7.4.3). Catalysed by adenylate kinase: AK1, AK8, AK7, AK5, AK4.
1-Phosphatidyl-D-myo-inositol <=> Inositol 1-phosphate. 1-Phosphatidyl-D-myo-inositol + H2O <=> Inositol 1-phosphate + 1,2-Diacyl-sn-glycerol (R03332, EC 3.1.4.11, 4.6.1.13). Catalysed by phosphatidylinositol phospholipase C, gamma-1: PLCG1, 104692596; 1-phosphatidylinositol phosphodiesterase: 120410394; phosphatidylinositol phospholipase C, delta: PLCD1, PLCD4, PLCD3; phosphatidylinositol phospholipase C, beta: PLCB1, PLCB4, PLCB2; phosphatidylinositol phospholipase C, gamma-2: PLCG2; phosphatidylinositol phospholipase C, epsilon: PLCE1; phosphatidylinositol phospholipase C, zeta: PLCZ1; phosphatidylinositol phospholipase C, eta: PLCH1, PLCH2.
Inositol 1-phosphate <=> myo-Inositol. Inositol 1-phosphate + H2O <=> myo-Inositol + Orthophosphate (R01185, EC 3.1.3.25). Catalysed by myo-inositol-1(or 4)-monophosphatase: IMPA2, IMPA1.
1-Phosphatidyl-D-myo-inositol <=> 1-Phosphatidyl-1D-myo-inositol 3-phosphate. ATP + 1-Phosphatidyl-D-myo-inositol <=> ADP + 1-Phosphatidyl-1D-myo-inositol 3-phosphate (R03362, EC 2.7.1.137, 2.7.1.154). Catalysed by phosphatidylinositol 3-kinase: PIK3C3 (104694819); phosphatidylinositol-4-phosphate 3-kinase: PIK3C2A (104684201), PIK3C2G (104692271), PIK3C2B (104692486).
1-Phosphatidyl-D-myo-inositol <=> 1-Phosphatidyl-1D-myo-inositol 3-phosphate. 1-Phosphatidyl-1D-myo-inositol 3-phosphate + H2O <=> 1-Phosphatidyl-D-myo-inositol + Orthophosphate (R03363, EC 3.1.3.64, 3.1.3.67). Catalysed by myotubularin: MTM1 (104691682); phosphatidylinositol-3,4,5-trisphosphate 3-phosphatase and dual-specificity protein phosphatase PTEN: PTEN (104695072).
1-Phosphatidyl-D-myo-inositol <=> 1-Phosphatidyl-1D-myo-inositol 4-phosphate. 1-Phosphatidyl-1D-myo-inositol 4-phosphate + H2O <=> 1-Phosphatidyl-D-myo-inositol + Orthophosphate (R11680, EC 3.1.3.-). Catalysed by phosphatidylinositol 4-phosphatase: SACM1L (104689276); phosphatidylinositol 4-phosphatase: INPP5F (104694791).
1-Phosphatidyl-1D-myo-inositol 4-phosphate <=> 1-Phosphatidyl-D-myo-inositol 4,5-bisphosphate. 1-Phosphatidyl-D-myo-inositol 4,5-bisphosphate + H2O <=> 1-Phosphatidyl-1D-myo-inositol 4-phosphate + Orthophosphate (R04404, EC 3.1.3.36). Catalysed by inositol polyphosphate 5-phosphatase INPP5B/F: OCRL (104691587); inositol polyphosphate 5-phosphatase INPP5E: INPP5E (104688354); synaptojanin: SYNJ1 (104684200), SYNJ2 (104689865).
1-Phosphatidyl-1D-myo-inositol 4-phosphate <=> 1-Phosphatidyl-1D-myo-inositol 3,4-bisphosphate. ATP + 1-Phosphatidyl-1D-myo-inositol 4-phosphate <=> ADP + 1-Phosphatidyl-1D-myo-inositol 3,4-bisphosphate (R05795, EC 2.7.1.154). Catalysed by phosphatidylinositol-4-phosphate 3-kinase: PIK3C2A, PIK3C2G, PIK3C2B.
1-Phosphatidyl-1D-myo-inositol 3,4-bisphosphate <=> 1-Phosphatidyl-1D-myo-inositol 3-phosphate. 1-Phosphatidyl-1D-myo-inositol 3,4-bisphosphate + H2O <=> 1-Phosphatidyl-1D-myo-inositol 3-phosphate + Orthophosphate (R07299, EC 3.1.3.66). Catalysed by inositol polyphosphate-4-phosphatase: INPP4A, INPP4B.
(GlcN)1 (Ino-P)1 <=> 6-(alpha-D-glucosaminyl)-1D-myo-inositol. G00144 + H2O <=> 6-(alpha-D-glucosaminyl)-1D-myo-inositol + Phosphatidate (R06623, EC 3.1.4.50). Catalysed by glycosylphosphatidylinositol phospholipase D: GPLD1 (104691444).
(GlcN)1 (Ino(acyl)-P)1 (Man)3 (EtN)1 (P)1 <=> (GlcN)1 (Ino(acyl)-P)1 (Man)4 (EtN)1 (P)1. Dolichyl phosphate D-mannose + G00149 <=> Dolichyl phosphate + G00140 (R07129, EC 2.4.1.-). Catalysed by GPI mannosyltransferase 4: PIGZ (104693472).
(GlcN)1 (Ino(acyl)-P)1 (Man)4 (EtN)1 (P)1 <=> (GlcN)1 (Ino(acyl)-P)1 (Man)4 (EtN)2 (P)2. Phosphatidylethanolamine + G00140 <=> 1,2-Diacyl-sn-glycerol + G00141 (R05923, EC 2.7.-.-). Catalysed by GPI ethanolamine phosphate transferase 2/3 subunit F: PIGF; GPI ethanolamine phosphate transferase 3 subunit O: PIGO.
(GlcN)1 (Ino(acyl)-P)1 (Man)4 (EtN)2 (P)2 <=> (GlcN)1 (Ino(acyl)-P)1 (Man)4 (EtN)3 (P)3. Phosphatidylethanolamine + G00141 <=> 1,2-Diacyl-sn-glycerol + G00151 (R05924, EC 2.7.-.-). Catalysed by GPI ethanolamine phosphate transferase 2/3 subunit F: PIGF; ethanolamine phosphate transferase 2 subunit G: PIGG.
2-Polyprenyl-6-methoxyphenol <=> 2-Polyprenyl-6-methoxy-1,4-benzoquinone. 2-Polyprenyl-6-methoxyphenol + Oxygen <=> 2-Polyprenyl-6-methoxy-1,4-benzoquinone + H2O (R08773, EC 1.14.13.-). Catalysed by 4-hydroxy-3-polyprenylbenzoate 5-hydroxylase / 2-methoxy-6-polyprenylphenol 4-hydroxylase: COQ6.
2-Polyprenyl-6-methoxy-1,4-benzoquinone <=> 2-Polyprenyl-3-methyl-6-methoxy-1,4-benzoquinone. 2-Polyprenyl-6-methoxy-1,4-benzoquinone + S-Adenosyl-L-methionine <=> 2-Polyprenyl-3-methyl-6-methoxy-1,4-benzoquinone + S-Adenosyl-L-homocysteine (R08774). Catalysed by 2-methoxy-6-polyprenyl-1,4-benzoquinol methylase: COQ5.
2-Polyprenyl-3-methyl-6-methoxy-1,4-benzoquinone <=> 2-Polyprenyl-3-methyl-5-hydroxy-6-methoxy-1,4-benzoquinone. 2-Polyprenyl-3-methyl-6-methoxy-1,4-benzoquinone + Reduced acceptor + Oxygen <=> 2-Polyprenyl-3-methyl-5-hydroxy-6-methoxy-1,4-benzoquinone + Acceptor + H2O (R08775, EC 1.14.13.-). Catalysed by 3-demethoxyubiquinol 3-hydroxylase: COQ7.
UDP-glucose <=> D-Glucose 1-phosphate. UDP-glucose + H2O <=> UMP + D-Glucose 1-phosphate (R00287, EC 3.6.1.9). Catalysed by ectonucleotide pyrophosphatase/phosphodiesterase family member 1/3: 104690600, 104690606.
Sucrose <=> D-Glucose + D-Fructose. Sucrose + H2O <=> D-Fructose + D-Glucose (R00801, EC 3.2.1.20). Catalysed by alpha-glucosidase: 104686914; maltase-glucoamylase: SI; lysosomal alpha-glucosidase: 104684825, GAA (104698238); neutral alpha-glucosidase C: GANC (104698649).
D-Glucose 1-phosphate <=> alpha-D-Glucose 1,6-bisphosphate. 3-Phospho-D-glyceroyl phosphate + D-Glucose 1-phosphate <=> 3-Phospho-D-glycerate + alpha-D-Glucose 1,6-bisphosphate (R01660, EC 2.7.1.106). Catalysed by glucose-1,6-bisphosphate synthase: PGM2L1 (104698143).
UDP-glucuronate <=> D-Glucuronate. UDP-glucuronate + H2O <=> UDP + D-Glucuronate (R08615, EC 2.4.1.17). Catalysed by glucuronosyltransferase: 104694569, 104694597, 104697142.
D-Glucuronolactone <=> D-Glucarate. D-Glucuronolactone + NAD+ + 2 H2O <=> D-Glucarate + NADH + H+ (R02957, EC 1.2.1.3). Catalysed by aldehyde dehydrogenase (NAD+): ALDH2, 104691019, 109145003; aldehyde dehydrogenase family 9 member A1: ALDH9A1; aldehyde dehydrogenase family 7 member A1: ALDH7A1.
L-Arabitol <=> L-Arabinose. L-Arabitol + NAD+ <=> L-Arabinose + NADH + H+ (R01758, EC 1.1.1.21). Catalysed by aldehyde reductase: 104692255, 104692256, 104692258, 104692294, 104692295.
L-Arabitol <=> L-Arabinose. L-Arabitol + NADP+ <=> L-Arabinose + NADPH + H+ (R01759, EC 1.1.1.21). Catalysed by aldehyde reductase: 104692255, 104692256, 104692258, 104692294, 104692295.
(GlcNAc)3 (Man)3 (Asn)1 <=> (GlcNAc)3 (LFuc)1 (Man)3 (Asn)1. GDP-L-fucose + G00014 <=> GDP + G10770 (R09319, EC 2.4.1.68). Catalysed by glycoprotein 6-alpha-L-fucosyltransferase: FUT8.
(Gal)1 (GlcNAc)3 (LFuc)1 (Man)3 (Asn)1 <=> (Gal)1 (GlcNAc)2 (LFuc)1 (Man)3 (Asn)1. G13057 + H2O <=> N-Acetyl-D-glucosamine + G13058 (R09323, EC 3.2.1.52). Catalysed by hexosaminidase: 104684741, HEXD (104695655).
Indole-3-acetaldehyde <=> Indole-3-acetate. Indole-3-acetaldehyde + NAD+ + H2O <=> Indole-3-acetate + NADH + H+ (R02678, EC 1.2.1.3). Catalysed by aldehyde dehydrogenase (NAD+): ALDH2, 104691019, 109145003; aldehyde dehydrogenase family 9 member A1: ALDH9A1; aldehyde dehydrogenase family 7 member A1: ALDH7A1.
L-Tryptophan <=> Indolepyruvate. L-Tryptophan + H2O + Oxygen <=> Indolepyruvate + Ammonia + Hydrogen peroxide (R00677, EC 1.4.3.2). Catalysed by L-amino-acid oxidase: IL4I1.
3,4-Dihydroxyphenylacetaldehyde <=> 3,4-Dihydroxyphenylacetate. 3,4-Dihydroxyphenylacetaldehyde + NAD+ + H2O <=> 3,4-Dihydroxyphenylacetate + NADH + H+ (R03300, EC 1.2.1.5). Catalysed by aldehyde dehydrogenase (NAD(P)+): 104692991, 120409613.
3,4-Dihydroxyphenylacetaldehyde <=> 3,4-Dihydroxyphenylacetate. 3,4-Dihydroxyphenylacetaldehyde + NADP+ + H2O <=> 3,4-Dihydroxyphenylacetate + NADPH + H+ (R03302, EC 1.2.1.5). Catalysed by aldehyde dehydrogenase (NAD(P)+): 104692991, 120409613.
L-Formylkynurenine <=> Formylanthranilate. L-Formylkynurenine + H2O <=> Formylanthranilate + L-Alanine (R03936, EC 3.7.1.3). Catalysed by kynureninase: KYNU.
Formylanthranilate <=> Anthranilate. Formylanthranilate + H2O <=> Formate + Anthranilate (R00988, EC 3.5.1.9). Catalysed by arylformamidase: AFMID.
Anthranilate <=> L-Kynurenine. L-Kynurenine + H2O <=> Anthranilate + L-Alanine (R00987, EC 3.7.1.3). Catalysed by kynureninase: KYNU.
L-Kynurenine <=> 4-(2-Aminophenyl)-2,4-dioxobutanoate. L-Kynurenine + 2-Oxoglutarate <=> 4-(2-Aminophenyl)-2,4-dioxobutanoate + L-Glutamate (R01956, EC 2.6.1.7). Catalysed by kynurenine---oxoglutarate transaminase / cysteine-S-conjugate beta-lyase / glutamine---phenylpyruvate transaminase: KYAT1, KYAT3; kynurenine/2-aminoadipate aminotransferase: AADAT.
3-Hydroxyanthranilate <=> Cinnavalininate. 2 3-Hydroxyanthranilate + 4 Oxygen <=> Cinnavalininate + 2 Superoxide + 2 Hydrogen peroxide + 2 H+ (R02670, EC 1.11.1.6). Catalysed by catalase: CAT.
Nicotinate D-ribonucleotide <=> Nicotinate. Nicotinate D-ribonucleotide + Diphosphate + ADP + Orthophosphate <=> Nicotinate + 5-Phospho-alpha-D-ribose 1-diphosphate + ATP + H2O + H+ (R01724, EC 6.3.4.21). Catalysed by nicotinate phosphoribosyltransferase: NAPRT (104692854).
1-Methylnicotinamide <=> N1-Methyl-4-pyridone-5-carboxamide. 1-Methylnicotinamide + Oxygen + H2O <=> N1-Methyl-4-pyridone-5-carboxamide + Hydrogen peroxide + H+ (R04085, EC 1.2.3.1). Catalysed by aldehyde oxidase: AOX1.
1-Methylnicotinamide <=> N1-Methyl-2-pyridone-5-carboxamide. 1-Methylnicotinamide + Oxygen + H2O <=> N1-Methyl-2-pyridone-5-carboxamide + Hydrogen peroxide + H+ (R08408, EC 1.2.3.1). Catalysed by aldehyde oxidase: AOX1.
Nicotinate D-ribonucleotide <=> Deamino-NAD+. Deamino-NAD+ + H2O <=> AMP + Nicotinate D-ribonucleotide (R03004, EC 3.6.1.22, 3.6.1.9). Catalysed by ectonucleotide pyrophosphatase/phosphodiesterase family member 1/3: 104690600, 104690606; NAD+ diphosphatase: NUDT12 (104693199), NUDT13 (104695050).
Nicotinate D-ribonucleotide <=> Nicotinate D-ribonucleoside. Nicotinate D-ribonucleotide + H2O <=> Nicotinate D-ribonucleoside + Orthophosphate (R03346, EC 3.1.3.5). Catalysed by 5'-nucleotidase: NT5DC4, NT5M, NT5C1B, 104688024, NT5C, NT5C2; 5'-nucleotidase: NT5E.
Nicotinate D-ribonucleoside <=> Nicotinate. Nicotinate D-ribonucleoside + Orthophosphate <=> Nicotinate + alpha-D-Ribose 1-phosphate + H+ (R02295, EC 2.4.2.1). Catalysed by purine-nucleoside phosphorylase: PNP.
Nicotinate D-ribonucleotide <=> Nicotinate D-ribonucleoside. Nicotinate D-ribonucleotide + ADP <=> Nicotinate D-ribonucleoside + ATP (R03347, EC 2.7.1.173). Catalysed by nicotinamide/nicotinate riboside kinase: 104684103, NMRK1 (104685238), NMRK2 (104697378).
NAD+ <=> Nicotinamide. NAD+ + H2O <=> Nicotinamide + ADP-ribose (R00102, EC 3.2.2.6). Catalysed by ADP-ribosyl cyclase 1: CD38 (104690901); ADP-ribosyl cyclase 2: 104690721; NAD(+) hydrolase SARM1: SARM1 (104691200).
NAD+ <=> NADP+. ATP + NAD+ <=> ADP + NADP+ (R00104, EC 2.7.1.23). Catalysed by NAD+ kinase: NADK2 (104686607), NADK (104693301).
NAD+ <=> Nicotinamide. NAD+ + Histone N6-acetyl-L-lysine + H2O <=> Nicotinamide + Histone-L-lysine + O-Acetyl-ADP-ribose + H+ (R10633, EC 2.3.1.286). Catalysed by NAD-dependent protein deacetylase sirtuin 1: SIRT1 (104690233); NAD-dependent protein deacetylase sirtuin 3: SIRT3 (104684530); NAD-dependent protein deacetylase/lipoamidase sirtuin 4: SIRT4 (104688535); NAD-dependent protein deacetylase sirtuin 5: SIRT5 (104691427); NAD-dependent protein deacetylase sirtuin 6: SIRT6 (104697408); NAD-dependent protein deacetylase sirtuin 7: SIRT7 (104698225).
NAD+ <=> Nicotinamide. NAD+ + Protein N6-acetyl-L-lysine + H2O <=> Nicotinamide + Protein lysine + O-Acetyl-ADP-ribose + H+ (R10634, EC 2.3.1.286). Catalysed by NAD-dependent protein deacetylase sirtuin 1: SIRT1; NAD-dependent protein deacetylase sirtuin 3: SIRT3; NAD-dependent protein deacetylase/lipoamidase sirtuin 4: SIRT4; NAD-dependent protein deacetylase sirtuin 5: SIRT5; NAD-dependent protein deacetylase sirtuin 6: SIRT6; NAD-dependent protein deacetylase sirtuin 7: SIRT7.
NAD+ <=> NADP+. NADPH + NAD+ + H+ <=> NADP+ + NADH + H+ (R13176, EC 7.1.1.1). Catalysed by proton-translocating NAD(P)+ transhydrogenase: NNT (104686646).
dGDP <=> dGTP. dGTP + Pyruvate <=> dGDP + Phosphoenolpyruvate (R01858, EC 2.7.1.40). Catalysed by pyruvate kinase: PKM.
dGDP <=> dGMP. ATP + dGMP <=> ADP + dGDP (R02090, EC 2.7.4.8). Catalysed by guanylate kinase: GUK1.
dCDP <=> dCMP. ATP + dCMP <=> ADP + dCDP (R01665, EC 2.7.4.14). Catalysed by UMP-CMP kinase: CMPK1; UMP-CMP kinase 2, mitochondrial: CMPK2.
Links Enzyme N6-(lipoyl)lysine + 4-Methyl-2-oxopentanoate and [Dihydrolipoyllysine-residue (2-methylpropanoyl)transferase] S-(3-methylbutanoyl)dihydrolipoyllysine. 4-Methyl-2-oxopentanoate + Enzyme N6-(lipoyl)lysine <=> [Dihydrolipoyllysine-residue (2-methylpropanoyl)transferase] S-(3-methylbutanoyl)dihydrolipoyllysine + CO2 (R01702, EC 1.2.4.4). Catalysed by 2-oxoisovalerate dehydrogenase E1 component subunit alpha: BCKDHA; 2-oxoisovalerate dehydrogenase E1 component subunit beta: BCKDHB.
L-Arginine <=> N(omega)-Hydroxyarginine. L-Arginine + Oxygen + NADPH + H+ <=> N(omega)-Hydroxyarginine + NADP+ + H2O (R00558, EC 1.14.13.39). Catalysed by nitric-oxide synthase, brain: NOS1 (104695038); nitric-oxide synthase, inducible: NOS2 (104690967).
N(omega)-Hydroxyarginine <=> Nitric oxide. NADPH + 2 N(omega)-Hydroxyarginine + 2 Oxygen + H+ <=> NADP+ + 2 Nitric oxide + 2 L-Citrulline + 2 H2O (R00111, EC 1.14.13.39). Catalysed by nitric-oxide synthase, brain: NOS1; nitric-oxide synthase, inducible: NOS2.
4-Guanidinobutanoate <=> 4-Aminobutanoate. L-Arginine + 4-Aminobutanoate <=> L-Ornithine + 4-Guanidinobutanoate (R01989, EC 2.1.4.1). Catalysed by glycine amidinotransferase: GATM.
4-Aminobutanoate <=> Homocarnosine. ATP + L-Histidine + 4-Aminobutanoate <=> ADP + Orthophosphate + Homocarnosine (R01991, EC 6.3.2.11). Catalysed by carnosine synthase: CARNS1.
4-Aminobutanoate <=> Homocarnosine. Homocarnosine + H2O <=> 4-Aminobutanoate + L-Histidine (R01992, EC 3.4.13.18, 3.4.13.20). Catalysed by beta-Ala-His dipeptidase: CNDP1; cytosolic nonspecific dipeptidase: CNDP2.
4-Guanidinobutanoate <=> 4-Aminobutanoate. 4-Guanidinobutanoate + H2O <=> 4-Aminobutanoate + Urea (R01990, EC 3.5.3.7). Catalysed by taurocyamine/4-guanidinobutanoate/3-guanidinopropanoate hydrolase: AGMAT (104697552).
D-Arginine <=> 5-Guanidino-2-oxopentanoate. D-Arginine + H2O + Oxygen <=> 5-Guanidino-2-oxopentanoate + Ammonia + Hydrogen peroxide (R02923, EC 1.4.3.3). Catalysed by D-amino-acid oxidase: DAO.
L-Citrulline <=> L-Arginine. 2 L-Arginine + 4 Oxygen + 3 NADPH + 3 H+ <=> 2 Nitric oxide + 2 L-Citrulline + 3 NADP+ + 4 H2O (R00557, EC 1.14.13.39). Catalysed by nitric-oxide synthase, brain: NOS1; nitric-oxide synthase, inducible: NOS2.
Pyridoxamine phosphate <=> Pyridoxamine. ATP + Pyridoxamine <=> ADP + Pyridoxamine phosphate (R02493, EC 2.7.1.35). Catalysed by pyridoxine kinase: PDXK.
Pyridoxamine phosphate <=> Pyridoxamine. Pyridoxamine + Orthophosphate <=> Pyridoxamine phosphate + H2O (R02494, EC 3.1.3.74). Catalysed by pyridoxal phosphatase: PDXP; pyridoxal phosphate phosphatase PHOSPHO2: PHOSPHO2.
D-Gluconic acid <=> D-Glucono-1,5-lactone. D-Glucono-1,5-lactone + H2O <=> D-Gluconic acid (R01519, EC 3.1.1.17). Catalysed by gluconolactonase: 104686023, 104686024.
D-Gluconic acid <=> 6-Phospho-D-gluconate. ATP + D-Gluconic acid <=> ADP + 6-Phospho-D-gluconate (R01737, EC 2.7.1.12). Catalysed by gluconokinase: IDNK (104691997).
Tryptamine <=> Indole-3-acetaldehyde. Tryptamine + H2O + Oxygen <=> Indole-3-acetaldehyde + Ammonia + Hydrogen peroxide (R02173, EC 1.4.3.4). Catalysed by monoamine oxidase: 104686235, 104686357.
Pregnenolone <=> 3beta-Hydroxypregn-5-en-20-one sulfate. Pregnenolone + Sulfate <=> 3beta-Hydroxypregn-5-en-20-one sulfate + H2O (R08942, EC 3.1.6.2). Catalysed by steryl-sulfatase: STS.
17alpha-Hydroxyprogesterone <=> Androstenedione. 17alpha-Hydroxyprogesterone + [Reduced NADPH---hemoprotein reductase] + Oxygen <=> Androstenedione + Acetate + [Oxidized NADPH---hemoprotein reductase] + H2O (R08518, EC 1.14.14.32). Catalysed by steroid 17alpha-monooxygenase / 17alpha-hydroxyprogesterone deacetylase: CYP17A1.
11beta-Hydroxyandrost-4-ene-3,17-dione <=> Adrenosterone. 11beta-Hydroxyandrost-4-ene-3,17-dione + NADP+ <=> Adrenosterone + NADPH + H+ (R04758, EC 1.1.1.146). Catalysed by corticosteroid 11-beta-dehydrogenase isozyme 1: HSD11B1, 104692500, HSD11B1L.
Androstenedione <=> 5alpha-Androstane-3,17-dione. 5alpha-Androstane-3,17-dione + NADP+ <=> Androstenedione + NADPH + H+ (R10242, EC 1.3.1.22). Catalysed by 3-oxo-5-alpha-steroid 4-dehydrogenase 1: SRD5A1; 3-oxo-5-alpha-steroid 4-dehydrogenase 2: SRD5A2; 3-oxo-5-alpha-steroid 4-dehydrogenase 3 / polyprenol reductase: SRD5A3.
5alpha-Androstane-3,17-dione <=> Dihydrotestosterone. 5alpha-Androstane-3,17-dione + NADPH + H+ <=> Dihydrotestosterone + NADP+ (R13220, EC 1.1.1.64). Catalysed by testosterone 17beta-dehydrogenase (NADP+): HSD17B3.
Androsterone <=> Androsterone glucuronide. Androsterone + UDP-glucuronate <=> Androsterone glucuronide + UDP (R02478, EC 2.4.1.17). Catalysed by glucuronosyltransferase: 104694569, 104694597, 104697142.
Progesterone <=> 5beta-Pregnane-3,20-dione. 5beta-Pregnane-3,20-dione + Acceptor <=> Progesterone + Reduced acceptor (R02215, EC 1.3.99.6). Catalysed by 3-oxo-5-beta-steroid 4-dehydrogenase: AKR1D1.
11beta-Hydroxyprogesterone <=> Corticosterone. 11beta-Hydroxyprogesterone + [Reduced NADPH---hemoprotein reductase] + Oxygen <=> Corticosterone + [Oxidized NADPH---hemoprotein reductase] + H2O (R03849, EC 1.14.14.16). Catalysed by steroid 21-monooxygenase: 104683162.
Progesterone <=> 5beta-Pregnane-3,20-dione. Progesterone + NADPH + H+ <=> 5beta-Pregnane-3,20-dione + NADP+ (R02219, EC 1.3.1.3). Catalysed by 3-oxo-5-beta-steroid 4-dehydrogenase: AKR1D1.
Dehydroepiandrosterone <=> Dehydroepiandrosterone sulfate. Dehydroepiandrosterone sulfate + H2O <=> Dehydroepiandrosterone + Sulfate (R03404, EC 3.1.6.2). Catalysed by steryl-sulfatase: STS.
Estrone <=> Estradiol-17beta. Estradiol-17beta + NAD+ <=> Estrone + NADH + H+ (R02352, EC 1.1.1.62). Catalysed by 17beta-estradiol 17-dehydrogenase: HSD17B1 (120411388); 17beta-estradiol 17-dehydrogenase / very-long-chain 3-oxoacyl-CoA reductase: HSD17B12 (104688088); 17beta-estradiol 17-dehydrogenase / 3alpha(17beta)-hydroxysteroid dehydrogenase (NAD+): HSD17B2; 17beta-estradiol 17-dehydrogenase / 3beta-hydroxysteroid 3-dehydrogenase: HSD17B7.
Estradiol-17beta <=> 19-Oxotestosterone. 19-Oxotestosterone + Oxygen + [Reduced NADPH---hemoprotein reductase] <=> Estradiol-17beta + Formate + [Oxidized NADPH---hemoprotein reductase] + H2O (R03087, EC 1.14.14.14). Catalysed by aromatase: CYP19A1.
19-Oxotestosterone <=> 19-Hydroxytestosterone. 19-Hydroxytestosterone + [Reduced NADPH---hemoprotein reductase] + Oxygen <=> 19-Oxotestosterone + [Oxidized NADPH---hemoprotein reductase] + 2 H2O (R04761, EC 1.14.14.14). Catalysed by aromatase: CYP19A1.
19-Hydroxytestosterone <=> Testosterone. Testosterone + [Reduced NADPH---hemoprotein reductase] + Oxygen <=> 19-Hydroxytestosterone + [Oxidized NADPH---hemoprotein reductase] + H2O (R02501, EC 1.14.14.14). Catalysed by aromatase: CYP19A1.
Testosterone <=> Androstenediol. Testosterone + H+ + NADH <=> Androstenediol + NAD+ (R02499, EC 1.1.1.145, 5.3.3.1). Catalysed by 3beta-hydroxy-Delta5-steroid dehydrogenase / steroid Delta-isomerase: 104687106.
Estriol <=> 16alpha-Hydroxyestrone. Estriol + NAD+ <=> 16alpha-Hydroxyestrone + NADH + H+ (R04681, EC 1.1.1.62). Catalysed by 17beta-estradiol 17-dehydrogenase: HSD17B1; 17beta-estradiol 17-dehydrogenase / very-long-chain 3-oxoacyl-CoA reductase: HSD17B12; 17beta-estradiol 17-dehydrogenase / 3alpha(17beta)-hydroxysteroid dehydrogenase (NAD+): HSD17B2; 17beta-estradiol 17-dehydrogenase / 3beta-hydroxysteroid 3-dehydrogenase: HSD17B7.
Estriol <=> 16alpha-Hydroxyestrone. Estriol + NADP+ <=> 16alpha-Hydroxyestrone + NADPH + H+ (R04682, EC 1.1.1.62). Catalysed by 17beta-estradiol 17-dehydrogenase: HSD17B1; 17beta-estradiol 17-dehydrogenase / very-long-chain 3-oxoacyl-CoA reductase: HSD17B12; 17beta-estradiol 17-dehydrogenase / 3alpha(17beta)-hydroxysteroid dehydrogenase (NAD+): HSD17B2; 17beta-estradiol 17-dehydrogenase / 3beta-hydroxysteroid 3-dehydrogenase: HSD17B7.
Estrone <=> Estradiol-17beta. Estradiol-17beta + NADP+ <=> Estrone + NADPH + H+ (R02353, EC 1.1.1.62). Catalysed by 17beta-estradiol 17-dehydrogenase: HSD17B1; 17beta-estradiol 17-dehydrogenase / very-long-chain 3-oxoacyl-CoA reductase: HSD17B12; 17beta-estradiol 17-dehydrogenase / 3alpha(17beta)-hydroxysteroid dehydrogenase (NAD+): HSD17B2; 17beta-estradiol 17-dehydrogenase / 3beta-hydroxysteroid 3-dehydrogenase: HSD17B7.
Estrone <=> 16alpha-Hydroxyestrone. Estrone + H+ + Oxygen + NADPH <=> 16alpha-Hydroxyestrone + NADP+ + H2O (R02356, EC 1.14.14.1). Catalysed by cytochrome P450 family 3 subfamily A: 104684806, 104684807.
Thymidine <=> dTMP. ATP + Thymidine <=> ADP + dTMP (R01567, EC 2.7.1.21). Catalysed by thymidine kinase: TK2 (104687409), TK1 (104698232).
dTMP <=> dTDP. dTDP + H2O <=> dTMP + Orthophosphate (R02092, EC 3.6.1.5). Catalysed by apyrase: 104688209, 104688210, 104688423, ENTPD3, ENTPD1.
dTDP <=> dTTP. dTTP + H2O <=> dTDP + Orthophosphate (R02095, EC 3.6.1.5). Catalysed by apyrase: 104688209, 104688210, 104688423, ENTPD3, ENTPD1.
dTTP <=> dTMP. dTTP + H2O <=> dTMP + Diphosphate (R11323, EC 3.6.1.9, 3.6.1.-). Catalysed by ectonucleotide pyrophosphatase/phosphodiesterase family member 1/3: 104690600, 104690606; putative bifunctional nucleoside triphosphate pyrophosphatase / methyltransferase: ASMTL.
Thymidine <=> dTMP. dTMP + H2O <=> Thymidine + Orthophosphate (R01569, EC 3.1.3.5, 3.1.3.89). Catalysed by 5'-nucleotidase: NT5DC4, NT5M, NT5C1B, 104688024, NT5C, NT5C2; 5'-deoxynucleotidase: HDDC2; 5'-nucleotidase: NT5E.
iGb3-Cer + UDP-N-acetyl-D-galactosamine <=> iGb4-Cer. UDP-N-acetyl-D-galactosamine + iGb3-Cer <=> UDP + iGb4-Cer (R11321, EC 2.4.1.79). Catalysed by galactosylgalactosylglucosylceramide beta-D-acetylgalactosaminyltransferase: B3GALNT1.

This pathway is Metabolic pathways - Corvus cornix (hooded crow).
KEGG pathway ccw01100
